Cardiolipin Biosynthesis CL(18:0/22:5(4Z,7Z,10Z,13Z,16Z)/22:5(7Z,10Z,13Z,16Z,19Z)/22:5(4Z,7Z,10Z,13Z,16Z)) (SMP0069782, PW070796)

Organism: Mus musculus
Category: Metabolite Pathway / Metabolic
Propagated by homology from SMP0028325

Description
Cardiolipin (CL) is an important component of the inner mitochondrial membrane where it constitutes about 20% of the total lipid composition. It is essential for the optimal function of numerous enzymes that are involved in mitochondrial energy metabolism (Wikipedia). Cardiolipin biosynthesis occurs mainly in the mitochondria, but there also exists an alternative synthesis route for CDP-diacylglycerol that takes place in the endoplasmic reticulum. This second route may supplement this pathway. All membrane-localized enzymes are coloured dark green in the image. First, dihydroxyacetone phosphate (or glycerone phosphate) from glycolysis is used by the cytosolic enzyme glycerol-3-phosphate dehydrogenase [NAD(+)] to synthesize sn-glycerol 3-phosphate. Second, the mitochondrial outer membrane enzyme glycerol-3-phosphate acyltransferase esterifies an acyl-group to the sn-1 position of sn-glycerol 3-phosphate to form 1-acyl-sn-glycerol 3-phosphate (lysophosphatidic acid or LPA). Third, the enzyme 1-acyl-sn-glycerol-3-phosphate acyltransferase converts LPA into phosphatidic acid (PA or 1,2-diacyl-sn-glycerol 3-phosphate) by esterifying an acyl-group to the sn-2 position of the glycerol backbone. PA is then transferred to the inner mitochondrial membrane to continue cardiolipin synthesis. Fourth, magnesium-dependent phosphatidate cytidylyltransferase catalyzes the conversion of PA into CDP-diacylglycerol. Fifth, CDP-diacylglycerol--glycerol-3-phosphate 3-phosphatidyltransferase synthesizes phosphatidylglycerophosphate (PGP). Sixth, phosphatidylglycerophosphatase and protein-tyrosine phosphatase dephosphorylates PGP to form phosphatidylglycerol (PG). Last, cardiolipin synthase catalyzes the synthesis of cardiolipin by transferring a phosphatidyl group from a second CDP-diacylglycerol to PG. It requires a divalent metal cation cofactor.

Proteins
Glycerol-3-phosphate acyltransferase 1, mitochondrial (Gpam, Q61586); Phosphatidylglycerophosphatase and protein-tyrosine phosphatase 1 (Ptpmt1, Q66GT5); CDP-diacylglycerol--glycerol-3-phosphate 3-phosphatidyltransferase, mitochondrial (Pgs1, Q8BHF7); Phosphatidate cytidylyltransferase 2 (Cds2, Q99L43); 1-acyl-sn-glycerol-3-phosphate acyltransferase epsilon (Agpat5, Q9D1E8); Cardiolipin synthase (CMP-forming) (Crls1, Q80ZM8); Glycerol-3-phosphate dehydrogenase [NAD(+)], cytoplasmic (Gpd1, P13707)

Metabolites
CDP-DG(18:0/22:5(4Z,7Z,10Z,13Z,16Z)); CDP-DG(22:5(7Z,10Z,13Z,16Z,19Z)/22:5(4Z,7Z,10Z,13Z,16Z)); CL(18:0/22:5(4Z,7Z,10Z,13Z,16Z)/22:5(7Z,10Z,13Z,16Z,19Z)/22:5(4Z,7Z,10Z,13Z,16Z)); Coenzyme A; Cytidine monophosphate; Cytidine triphosphate; Dihydroxyacetone phosphate; Glycerol 3-phosphate; Hydrogen Ion; LPA(18:0/0:0); NAD; NADH; Osbondoyl-CoA; PA(18:0/22:5(4Z,7Z,10Z,13Z,16Z)); PG(18:0/22:5(4Z,7Z,10Z,13Z,16Z)); PGP(18:0/22:5(4Z,7Z,10Z,13Z,16Z)); Phosphate; Pyrophosphate; Stearoyl-CoA; Water

Reactions
1. NADH + Dihydroxyacetone phosphate + Hydrogen Ion => NAD + Glycerol 3-phosphate; catalysed by Glycerol-3-phosphate dehydrogenase [NAD(+)], cytoplasmic (Gpd1)
2. Stearoyl-CoA + Glycerol 3-phosphate => Coenzyme A + LPA(18:0/0:0); catalysed by Glycerol-3-phosphate acyltransferase 1, mitochondrial (Gpam)
3. Osbondoyl-CoA + LPA(18:0/0:0) => Coenzyme A + PA(18:0/22:5(4Z,7Z,10Z,13Z,16Z)); catalysed by 1-acyl-sn-glycerol-3-phosphate acyltransferase epsilon (Agpat5)
4. Transport: PA(18:0/22:5(4Z,7Z,10Z,13Z,16Z)) [Mitochondrial Outer Membrane] => PA(18:0/22:5(4Z,7Z,10Z,13Z,16Z)) [Mitochondrial Inner Membrane]
5. Cytidine triphosphate + PA(18:0/22:5(4Z,7Z,10Z,13Z,16Z)) => CDP-DG(18:0/22:5(4Z,7Z,10Z,13Z,16Z)) + Pyrophosphate; catalysed by Phosphatidate cytidylyltransferase 2 (Cds2); EC 2.7.7.41
6. CDP-DG(18:0/22:5(4Z,7Z,10Z,13Z,16Z)) + Glycerol 3-phosphate => Cytidine monophosphate + PGP(18:0/22:5(4Z,7Z,10Z,13Z,16Z)); catalysed by CDP-diacylglycerol--glycerol-3-phosphate 3-phosphatidyltransferase, mitochondrial (Pgs1); EC 2.7.8.5
7. Water + PGP(18:0/22:5(4Z,7Z,10Z,13Z,16Z)) => PG(18:0/22:5(4Z,7Z,10Z,13Z,16Z)) + Phosphate; catalysed by Phosphatidylglycerophosphatase and protein-tyrosine phosphatase 1 (Ptpmt1)
8. PG(18:0/22:5(4Z,7Z,10Z,13Z,16Z)) + CDP-DG(22:5(7Z,10Z,13Z,16Z,19Z)/22:5(4Z,7Z,10Z,13Z,16Z)) => Cytidine monophosphate + CL(18:0/22:5(4Z,7Z,10Z,13Z,16Z)/22:5(7Z,10Z,13Z,16Z,19Z)/22:5(4Z,7Z,10Z,13Z,16Z)); catalysed by Cardiolipin synthase (CMP-forming) (Crls1)

Linked pathways
Glycolysis via Dihydroxyacetone phosphate

References
PMID 22409430